Pathway: Metabolic pathways - Bacillus velezensis AS43.3 (part 4 of 7)
KEGG pathway bamp01100
Organism: Bacillus velezensis AS43.3 (Prokaryotes > Bacteria > Bacilli > Bacillus)
Projected from a reference pathway through KEGG orthologs, so not all of it need apply to this organism.

[Heme biosynthesis, plants and bacteria, glutamate => heme (module M00121, partly present)]
1. L-Glutamate <=> L-Glutamyl-tRNA(Glu). tRNA(Glu) + L-Glutamate + ATP <=> L-Glutamyl-tRNA(Glu) + Diphosphate + AMP (R05578, EC 6.1.1.24). Catalysed by nondiscriminating glutamyl-tRNA synthetase: gltX (B938_00475).
2. L-Glutamyl-tRNA(Glu) <=> (S)-4-Amino-5-oxopentanoate. Reaction R04109 (hemA), as in step 1 of module M00926.
3. (S)-4-Amino-5-oxopentanoate <=> 5-Aminolevulinate. Reaction R02272 (B938_04245, B938_13015), as in step 2 of module M00926.
4. 5-Aminolevulinate <=> Porphobilinogen. Reaction R00036 (B938_13020), as in step 3 of module M00926.
5. Porphobilinogen <=> Hydroxymethylbilane. Reaction R00084 (hemC), as in step 4 of module M00926.
6. Hydroxymethylbilane <=> Uroporphyrinogen III. Reaction R03165 (hemD, B938_13025, B938_01500), as in step 5 of module M00926.
7. Uroporphyrinogen III <=> Coproporphyrinogen III. Reaction R03197 (hemE), as in step 6 of module M00926.
8. Coproporphyrinogen III <=> Protoporphyrinogen IX. Coproporphyrinogen III + 2 S-Adenosyl-L-methionine <=> Protoporphyrinogen IX + 2 CO2 + 2 L-Methionine + 2 5'-Deoxyadenosine (R06895, EC 1.3.98.3). Catalysed by oxygen-independent coproporphyrinogen III oxidase: B938_04820, B938_12290.
9. Protoporphyrinogen IX <=> Protoporphyrin. Protoporphyrinogen IX + 3 Oxygen <=> Protoporphyrin + 3 Hydrogen peroxide (R03222, EC 1.3.3.4). Catalysed by protoporphyrinogen/coproporphyrinogen III oxidase: B938_04990.
10. Protoporphyrin <=> Heme. Protoporphyrin + Fe2+ <=> Heme + 2 H+ (R00310, EC 4.98.1.1). Catalysed by protoporphyrin/coproporphyrin ferrochelatase: B938_04985.

[Lysine biosynthesis, succinyl-DAP pathway, aspartate => lysine (module M00016, partly present)]
1. L-Aspartate <=> 4-Phospho-L-aspartate. Reaction R00480 (B938_01785, B938_08610, B938_13195), as in step 1 of module M00525.
2. 4-Phospho-L-aspartate <=> L-Aspartate 4-semialdehyde. Reaction R02291 (B938_08605), as in step 2 of module M00525.
3. L-Aspartate 4-semialdehyde <=> (2S,4S)-4-Hydroxy-2,3,4,5-tetrahydrodipicolinate. Reaction R10147 (B938_02590, B938_08615), as in step 3 of module M00525.
4. (2S,4S)-4-Hydroxy-2,3,4,5-tetrahydrodipicolinate <=> 2,3,4,5-Tetrahydrodipicolinate. Reaction R04198 (B938_10665), as in step 4 of module M00525. Alternatively: Reaction R04199 (B938_10665), as in step 4 of module M00525.
5. 2,3,4,5-Tetrahydrodipicolinate <=> N-Succinyl-2-L-amino-6-oxoheptanedioate. Reaction R04365. No gene is listed for this step.
6. N-Succinyl-2-L-amino-6-oxoheptanedioate <=> N-Succinyl-LL-2,6-diaminoheptanedioate. N-Succinyl-LL-2,6-diaminoheptanedioate + 2-Oxoglutarate <=> N-Succinyl-2-L-amino-6-oxoheptanedioate + L-Glutamate (R04475, EC 2.6.1.17). Catalysed by acetylornithine/N-succinyldiaminopimelate aminotransferase: argD.
7. N-Succinyl-LL-2,6-diaminoheptanedioate <=> LL-2,6-Diaminoheptanedioate. N-Succinyl-LL-2,6-diaminoheptanedioate + H2O <=> Succinate + LL-2,6-Diaminoheptanedioate (R02734, EC 3.5.1.18). Catalysed by succinyl-diaminopimelate desuccinylase: B938_14005.
8. LL-2,6-Diaminoheptanedioate <=> meso-2,6-Diaminoheptanedioate. Reaction R02735 (dapF), as in step 8 of module M00525.
9. meso-2,6-Diaminoheptanedioate <=> L-Lysine. Reaction R00451 (B938_11105), as in step 9 of module M00525.

[Pimeloyl-ACP biosynthesis, BioC-BioH pathway, malonyl-ACP => pimeloyl-ACP (module M00572, partly present)]
1. Malonyl-[acyl-carrier protein] <=> Malonyl-[acp] methyl ester. Reaction R09543. No gene is listed for this step.
2. Malonyl-[acp] methyl ester <=> 3-Ketoglutaryl-[acp] methyl ester. Malonyl-[acp] methyl ester + Malonyl-[acyl-carrier protein] <=> 3-Ketoglutaryl-[acp] methyl ester + CO2 + Acyl-carrier protein (R10115, EC 2.3.1.179). Catalysed by 3-oxoacyl-[acyl-carrier-protein] synthase II: B938_02760, B938_03340, B938_03345, B938_05505.
3. 3-Ketoglutaryl-[acp] methyl ester <=> 3-Hydroxyglutaryl-[acp] methyl ester. 3-Ketoglutaryl-[acp] methyl ester + NADPH + H+ <=> 3-Hydroxyglutaryl-[acp] methyl ester + NADP+ (R10116, EC 1.1.1.100). Catalysed by 3-oxoacyl-[acyl-carrier protein] reductase: B938_03350, B938_08170, fabG, dfnC, B938_15810.
4. 3-Hydroxyglutaryl-[acp] methyl ester <=> Enoylglutaryl-[acp] methyl ester. 3-Hydroxyglutaryl-[acp] methyl ester <=> Enoylglutaryl-[acp] methyl ester + H2O (R10117, EC 4.2.1.59). Catalysed by 3-hydroxyacyl-[acyl-carrier-protein] dehydratase: fabZ.
5. Enoylglutaryl-[acp] methyl ester <=> Glutaryl-[acp] methyl ester. Enoylglutaryl-[acp] methyl ester + NADPH + H+ <=> Glutaryl-[acp] methyl ester + NADP+ (R10118, EC 1.3.1.10). Catalysed by enoyl-[acyl-carrier protein] reductase I: B938_05705.
6. Glutaryl-[acp] methyl ester <=> 3-Ketopimeloyl-[acp] methyl ester. Glutaryl-[acp] methyl ester + Malonyl-[acyl-carrier protein] <=> 3-Ketopimeloyl-[acp] methyl ester + CO2 + Acyl-carrier protein (R10119, EC 2.3.1.179). Catalysed by 3-oxoacyl-[acyl-carrier-protein] synthase II: B938_02760, B938_03340, B938_03345, B938_05505.
7. 3-Ketopimeloyl-[acp] methyl ester <=> 3-Hydroxypimeloyl-[acp] methyl ester. 3-Ketopimeloyl-[acp] methyl ester + NADPH + H+ <=> 3-Hydroxypimeloyl-[acp] methyl ester + NADP+ (R10120, EC 1.1.1.100). Catalysed by 3-oxoacyl-[acyl-carrier protein] reductase: B938_03350, B938_08170, fabG, dfnC, B938_15810.
8. 3-Hydroxypimeloyl-[acp] methyl ester <=> Enoylpimeloyl-[acp] methyl ester. 3-Hydroxypimeloyl-[acp] methyl ester <=> Enoylpimeloyl-[acp] methyl ester + H2O (R10121, EC 4.2.1.59). Catalysed by 3-hydroxyacyl-[acyl-carrier-protein] dehydratase: fabZ.
9. Enoylpimeloyl-[acp] methyl ester <=> Pimeloyl-[acyl-carrier protein] methyl ester. Enoylpimeloyl-[acp] methyl ester + NADPH + H+ <=> Pimeloyl-[acyl-carrier protein] methyl ester + NADP+ (R10122, EC 1.3.1.10). Catalysed by enoyl-[acyl-carrier protein] reductase I: B938_05705.
10. Pimeloyl-[acyl-carrier protein] methyl ester <=> Pimeloyl-[acyl-carrier protein]. Reaction R09725. No gene is listed for this step.

[Tryptophan biosynthesis, chorismate => tryptophan (module M00023, partly present)]
1. Chorismate <=> Anthranilate. Chorismate + Ammonia <=> Anthranilate + Pyruvate + H2O (R00985, EC 4.1.3.27). Catalysed by anthranilate synthase component I: B938_10765. Alternatively: Chorismate + L-Glutamine <=> Anthranilate + Pyruvate + L-Glutamate (R00986, EC 4.1.3.27). Catalysed by anthranilate synthase component I: B938_10765.
2. Anthranilate <=> N-(5-Phospho-D-ribosyl)anthranilate. N-(5-Phospho-D-ribosyl)anthranilate + Diphosphate <=> Anthranilate + 5-Phospho-alpha-D-ribose 1-diphosphate (R01073, EC 2.4.2.18). Catalysed by anthranilate phosphoribosyltransferase: trpD (B938_10760).
3. N-(5-Phospho-D-ribosyl)anthranilate <=> 1-(2-Carboxyphenylamino)-1-deoxy-D-ribulose 5-phosphate (R03509, EC 5.3.1.24). Catalysed by phosphoribosylanthranilate isomerase: B938_10750.
4. 1-(2-Carboxyphenylamino)-1-deoxy-D-ribulose 5-phosphate <=> Indoleglycerol phosphate. 1-(2-Carboxyphenylamino)-1-deoxy-D-ribulose 5-phosphate <=> Indoleglycerol phosphate + CO2 + H2O (R03508, EC 4.1.1.48). Catalysed by indole-3-glycerol phosphate synthase: trpC (B938_10755).
5. Indoleglycerol phosphate <=> L-Tryptophan. L-Serine + Indoleglycerol phosphate <=> L-Tryptophan + D-Glyceraldehyde 3-phosphate + H2O (R02722, EC 4.2.1.20). Catalysed by tryptophan synthase alpha chain: trpA (B938_10740); tryptophan synthase beta chain: B938_10745.

[De novo pyrimidine biosynthesis, glutamine (+ PRPP) => UMP (module M00051, partly present)]
1. L-Glutamine <=> Carbamoyl phosphate. 2 ATP + L-Glutamine + HCO3- + H2O <=> 2 ADP + Orthophosphate + L-Glutamate + Carbamoyl phosphate (R00575, EC 6.3.5.5). Catalysed by carbamoyl-phosphate synthase large subunit: carB (B938_05450), carB (B938_07965); carbamoyl-phosphate synthase small subunit: B938_05445, B938_07960.
2. Carbamoyl phosphate <=> N-Carbamoyl-L-aspartate. Carbamoyl phosphate + L-Aspartate <=> Orthophosphate + N-Carbamoyl-L-aspartate (R01397, EC 2.1.3.2). Catalysed by aspartate carbamoyltransferase catalytic subunit: pyrB (B938_07950).
3. N-Carbamoyl-L-aspartate <=> (S)-Dihydroorotate. (S)-Dihydroorotate + H2O <=> N-Carbamoyl-L-aspartate (R01993, EC 3.5.2.3). Catalysed by dihydroorotase: B938_07955.
4. (S)-Dihydroorotate <=> Orotate. (S)-Dihydroorotate + NAD+ <=> Orotate + H+ + NADH (R01869, EC 1.3.1.14). Catalysed by dihydroorotate dehydrogenase electron transfer subunit: B938_07970; dihydroorotate dehydrogenase (NAD+) catalytic subunit: B938_07975.
5. Orotate + 5-Phospho-alpha-D-ribose 1-diphosphate <=> Orotidine 5'-phosphate. Orotidine 5'-phosphate + Diphosphate <=> Orotate + 5-Phospho-alpha-D-ribose 1-diphosphate (R01870, EC 2.4.2.10). Catalysed by orotate phosphoribosyltransferase: pyrE (B938_07985).
6. Orotidine 5'-phosphate <=> UMP. Orotidine 5'-phosphate <=> UMP + CO2 (R00965, EC 4.1.1.23). Catalysed by orotidine-5'-phosphate decarboxylase: B938_07980.

[Leucine degradation, leucine => acetoacetate + acetyl-CoA (module M00036, partly present)]
1. L-Leucine <=> 4-Methyl-2-oxopentanoate. L-Leucine + 2-Oxoglutarate <=> 4-Methyl-2-oxopentanoate + L-Glutamate (R01090, EC 2.6.1.42). Catalysed by branched-chain amino acid aminotransferase: B938_01130, B938_18315.
2. 4-Methyl-2-oxopentanoate + Enzyme N6-(lipoyl)lysine => [Dihydrolipoyllysine-residue (2-methylpropanoyl)transferase] S-(3-methylbutanoyl)dihydrolipoyllysine. 4-Methyl-2-oxopentanoate + Thiamin diphosphate <=> 3-Methyl-1-hydroxybutyl-ThPP + CO2 (R07601, EC 1.2.4.4). Catalysed by 2-oxoisovalerate dehydrogenase E1 component subunit alpha: B938_11540; 2-oxoisovalerate dehydrogenase E1 component subunit beta: B938_11535. Then: 3-Methyl-1-hydroxybutyl-ThPP + Enzyme N6-(lipoyl)lysine <=> [Dihydrolipoyllysine-residue (2-methylpropanoyl)transferase] S-(3-methylbutanoyl)dihydrolipoyllysine + Thiamin diphosphate (R07602, EC 1.2.4.4). Catalysed by 2-oxoisovalerate dehydrogenase E1 component subunit alpha: B938_11540; 2-oxoisovalerate dehydrogenase E1 component subunit beta: B938_11535.
3. [Dihydrolipoyllysine-residue (2-methylpropanoyl)transferase] S-(3-methylbutanoyl)dihydrolipoyllysine <=> 3-Methylbutanoyl-CoA + Enzyme N6-(dihydrolipoyl)lysine. 3-Methylbutanoyl-CoA + Enzyme N6-(dihydrolipoyl)lysine <=> CoA + [Dihydrolipoyllysine-residue (2-methylpropanoyl)transferase] S-(3-methylbutanoyl)dihydrolipoyllysine (R04097, EC 2.3.1.168). Catalysed by 2-oxoisovalerate dehydrogenase E2 component (dihydrolipoyl transacylase): B938_11530.
4. Enzyme N6-(dihydrolipoyl)lysine <=> Enzyme N6-(lipoyl)lysine. Reaction R07618 (acoL, B938_07525, B938_11545), as in step 6 of module M00009.
5. From the product of step 3: 3-Methylbutanoyl-CoA <=> 3-Methylcrotonyl-CoA. Reaction R04095. No gene is listed for this step.
6. 3-Methylcrotonyl-CoA <=> 3-Methylglutaconyl-CoA. Reaction R04138. No gene is listed for this step.
7. 3-Methylglutaconyl-CoA <=> (S)-3-Hydroxy-3-methylglutaryl-CoA. Reaction R02085. No gene is listed for this step.
8. (S)-3-Hydroxy-3-methylglutaryl-CoA <=> Acetoacetate. (S)-3-Hydroxy-3-methylglutaryl-CoA <=> Acetyl-CoA + Acetoacetate (R01360, EC 4.1.3.4). Catalysed by hydroxymethylglutaryl-CoA lyase: B938_09490.

[Glucuronate degradation, glucuronate => pyruvate + glyceraldehyde-3P (module M00061, partly present)]
1. D-Glucuronate <=> D-Fructuronate (R01482, EC 5.3.1.12). Catalysed by glucuronate isomerase: B938_06320.
2. D-Fructuronate <=> D-Mannonate. Reaction R02454. No gene is listed for this step.
3. D-Mannonate <=> 2-Dehydro-3-deoxy-D-gluconate. D-Mannonate <=> 2-Dehydro-3-deoxy-D-gluconate + H2O (R05606, EC 4.2.1.8). Catalysed by mannonate dehydratase: B938_09305.
4. 2-Dehydro-3-deoxy-D-gluconate <=> 2-Dehydro-3-deoxy-6-phospho-D-gluconate. Reaction R01541 (B938_09290), as in step 4 of module M00631.
5. 2-Dehydro-3-deoxy-6-phospho-D-gluconate <=> Pyruvate + D-Glyceraldehyde 3-phosphate. Reaction R05605 (B938_09300), as in step 5 of module M00631.

[Ketone body biosynthesis, acetyl-CoA => acetoacetate/3-hydroxybutyrate/acetone (module M00088, partly present)]
1. Acetyl-CoA <=> Acetoacetyl-CoA. Reaction R00238 (B938_05080, B938_11600, B938_15325), as in step 28 of module M00087.
2. Acetoacetyl-CoA + Acetyl-CoA <=> (S)-3-Hydroxy-3-methylglutaryl-CoA. Reaction R01978. No gene is listed for this step.
3. (S)-3-Hydroxy-3-methylglutaryl-CoA <=> Acetoacetate + Acetyl-CoA. Reaction R01360 (B938_09490), as in step 8 of module M00036.
4. Acetoacetate <=> (R)-3-Hydroxybutanoate. (R)-3-Hydroxybutanoate + NAD+ <=> Acetoacetate + NADH + H+ (R01361, EC 1.1.1.30). Catalysed by 3-hydroxybutyrate dehydrogenase: B938_09415, B938_19395.
5. From the product of step 3: Acetoacetate <=> Acetone. Acetoacetate <=> Acetone + CO2 (R01366, EC 4.1.1.4). Catalysed by acetoacetate decarboxylase: B938_15370.

[Adenine ribonucleotide degradation, AMP => Urate (module M00958, partly present)]
1. AMP <=> IMP. Reaction R00181. No gene is listed for this step.
2. IMP <=> Inosine. IMP + H2O <=> Inosine + Orthophosphate (R01126, EC 3.1.3.5). Catalysed by 5'-nucleotidase: B938_04510; 2',3'-cyclic-nucleotide 2'-phosphodiesterase / 3'-nucleotidase / 5'-nucleotidase: B938_03855.
3. From the substrate of step 1: AMP <=> Adenosine. AMP + H2O <=> Adenosine + Orthophosphate (R00183, EC 3.1.3.5). Catalysed by 5'-nucleotidase: B938_04510; 2',3'-cyclic-nucleotide 2'-phosphodiesterase / 3'-nucleotidase / 5'-nucleotidase: B938_03855.
4. Adenosine <=> Inosine. Adenosine + H2O <=> Inosine + Ammonia (R01560, EC 3.5.4.4). Catalysed by purine-nucleoside/S-methyl-5'-thioadenosine phosphorylase / adenosine deaminase: B938_07890.
5. Inosine <=> Hypoxanthine. Inosine + Orthophosphate <=> Hypoxanthine + alpha-D-Ribose 1-phosphate (R01863, EC 2.4.2.1). Catalysed by purine-nucleoside phosphorylase: B938_11165; purine-nucleoside phosphorylase: deoD (B938_10065); purine-nucleoside/S-methyl-5'-thioadenosine phosphorylase / adenosine deaminase: B938_07890.
6. Hypoxanthine <=> Xanthine. Reaction R01768 or R01769. No gene is listed for this step.
7. Xanthine <=> Urate. Reaction R02103 or R02107. No gene is listed for this step.

[Phenylalanine biosynthesis, chorismate => phenylpyruvate => phenylalanine (module M00024, partly present)]
1. Chorismate <=> Prephenate (R01715, EC 5.4.99.5). Catalysed by chorismate mutase: B938_10770; chorismate mutase: B938_12900; 3-deoxy-7-phosphoheptulonate synthase / chorismate mutase: B938_13900.
2. Prephenate <=> Phenylpyruvate. Prephenate <=> Phenylpyruvate + H2O + CO2 (R01373, EC 4.2.1.51). Catalysed by prephenate dehydratase: B938_12895.
3. Phenylpyruvate <=> L-Phenylalanine. L-Phenylalanine + 2-Oxoglutarate <=> Phenylpyruvate + L-Glutamate (R00694, EC 2.6.1.1, 2.6.1.9). Catalysed by aspartate aminotransferase: B938_10605; histidinol-phosphate aminotransferase: B938_10735; aspartate aminotransferase: B938_04690.

[Tyrosine biosynthesis, chorismate => HPP => tyrosine (module M00025, partly present)]
1. Chorismate <=> Prephenate. Reaction R01715 (B938_10770, B938_12900, B938_13900), as in step 1 of module M00024.
2. Prephenate <=> 3-(4-Hydroxyphenyl)pyruvate. Prephenate + NAD+ <=> 3-(4-Hydroxyphenyl)pyruvate + CO2 + NADH + H+ (R01728, EC 1.3.1.12). Catalysed by prephenate dehydrogenase: B938_10730.
3. 3-(4-Hydroxyphenyl)pyruvate <=> L-Tyrosine. L-Tyrosine + 2-Oxoglutarate <=> 3-(4-Hydroxyphenyl)pyruvate + L-Glutamate (R00734, EC 2.6.1.1, 2.6.1.9). Catalysed by aspartate aminotransferase: B938_10605; histidinol-phosphate aminotransferase: B938_10735; aspartate aminotransferase: B938_04690.

[GABA (gamma-Aminobutyrate) shunt (module M00027, partly present)]
1. L-Glutamate <=> 4-Aminobutanoate. Reaction R00261. No gene is listed for this step.
2. 4-Aminobutanoate <=> Succinate semialdehyde. 4-Aminobutanoate + 2-Oxoglutarate <=> Succinate semialdehyde + L-Glutamate (R01648, EC 2.6.1.19). Catalysed by 4-aminobutyrate aminotransferase / (S)-3-amino-2-methylpropionate transaminase / 5-aminovalerate transaminase: B938_01840.
3. Succinate semialdehyde <=> Succinate. Succinate semialdehyde + NAD+ + H2O <=> Succinate + NADH + H+ (R00713, EC 1.2.1.16). Catalysed by succinate-semialdehyde dehydrogenase / glutarate-semialdehyde dehydrogenase: B938_01845. Alternatively: Succinate semialdehyde + NADP+ + H2O <=> Succinate + NADPH + H+ (R00714, EC 1.2.1.16, 1.2.1.79). Catalysed by succinate-semialdehyde dehydrogenase / glutarate-semialdehyde dehydrogenase: B938_01845.

[C1-unit interconversion, prokaryotes (module M00140, partly present)]
1. Tetrahydrofolate <=> 5,10-Methylenetetrahydrofolate. 5,10-Methylenetetrahydrofolate + Glycine + H2O <=> Tetrahydrofolate + L-Serine (R00945, EC 2.1.2.1). Catalysed by glycine hydroxymethyltransferase: glyA (B938_17480).
2. 5,10-Methylenetetrahydrofolate <=> 5,10-Methenyltetrahydrofolate. 5,10-Methylenetetrahydrofolate + NADP+ <=> 5,10-Methenyltetrahydrofolate + NADPH (R01220, EC 1.5.1.5). Catalysed by methylenetetrahydrofolate dehydrogenase (NADP+) / methenyltetrahydrofolate cyclohydrolase: B938_11710.
3. 5,10-Methenyltetrahydrofolate <=> 10-Formyltetrahydrofolate. 5,10-Methenyltetrahydrofolate + H2O <=> 10-Formyltetrahydrofolate + H+ (R01655, EC 3.5.4.9). Catalysed by methylenetetrahydrofolate dehydrogenase (NADP+) / methenyltetrahydrofolate cyclohydrolase: B938_11710.
4. 10-Formyltetrahydrofolate <=> Tetrahydrofolate. Reaction R00943. No gene is listed for this step.

[Assimilatory sulfate reduction, sulfate => H2S (module M00176, partly present)]
1. Sulfate <=> Adenylyl sulfate. Reaction R00529. No gene is listed for this step.
2. Adenylyl sulfate <=> 3'-Phosphoadenylyl sulfate. ATP + Adenylyl sulfate <=> ADP + 3'-Phosphoadenylyl sulfate (R00509, EC 2.7.1.25). Catalysed by adenylylsulfate kinase: B938_08015.
3. 3'-Phosphoadenylyl sulfate <=> Sulfite. Thioredoxin + 3'-Phosphoadenylyl sulfate <=> Thioredoxin disulfide + Sulfite + Adenosine 3',5'-bisphosphate (R02021, EC 1.8.4.8). Catalysed by phosphoadenosine phosphosulfate reductase: B938_07995.
4. Sulfite <=> Hydrogen sulfide. Hydrogen sulfide + 3 NADP+ + 3 H2O <=> Sulfite + 3 NADPH + 3 H+ (R00858, EC 1.8.1.2). Catalysed by sulfite reductase (NADPH) flavoprotein alpha-component: B938_15670; sulfite reductase (NADPH) hemoprotein beta-component: B938_15665.

[Isoleucine biosynthesis, pyruvate => 2-oxobutanoate (module M00535, partly present)]
1. Pyruvate <=> (R)-2-Methylmalate. Reaction R07399. No gene is listed for this step.
2. (R)-2-Methylmalate <=> 2-Methylmaleate. (R)-2-Methylmalate <=> 2-Methylmaleate + H2O (R03896, EC 4.2.1.35). Catalysed by 3-isopropylmalate/(R)-2-methylmalate dehydratase large subunit: B938_13085; 3-isopropylmalate/(R)-2-methylmalate dehydratase small subunit: leuD.
3. 2-Methylmaleate <=> D-erythro-3-Methylmalate. 2-Methylmaleate + H2O <=> D-erythro-3-Methylmalate (R03898, EC 4.2.1.35). Catalysed by 3-isopropylmalate/(R)-2-methylmalate dehydratase large subunit: B938_13085; 3-isopropylmalate/(R)-2-methylmalate dehydratase small subunit: leuD.
4. D-erythro-3-Methylmalate <=> 2-Oxobutanoate. 2-Oxobutanoate + CO2 + NADH + H+ <=> D-erythro-3-Methylmalate + NAD+ (R00994, EC 1.1.1.85). Catalysed by 3-isopropylmalate dehydrogenase: B938_13090.

[Acylglycerol degradation (module M00098, partly present)]
1. Triacylglycerol <=> 1,2-Diacyl-sn-glycerol. Triacylglycerol + H2O <=> 1,2-Diacyl-sn-glycerol + Fatty acid (R02250, EC 3.1.1.3). Catalysed by triacylglycerol lipase: B938_01255.
2. 1,2-Diacyl-sn-glycerol <=> 1-Acylglycerol. 1,2-Diacyl-sn-glycerol + H2O <=> 1-Acylglycerol + Fatty acid (R02687, EC 3.1.1.3). Catalysed by triacylglycerol lipase: B938_01255.
3. 1-Acylglycerol <=> Glycerol. Reaction R01351. No gene is listed for this step.

[Guanine ribonucleotide degradation, GMP => Urate (module M00959, partly present)]
1. GMP <=> Guanosine. GMP + H2O <=> Guanosine + Orthophosphate (R01227, EC 3.1.3.5). Catalysed by 5'-nucleotidase: B938_04510; 2',3'-cyclic-nucleotide 2'-phosphodiesterase / 3'-nucleotidase / 5'-nucleotidase: B938_03855.
2. Guanosine <=> Guanine. Guanosine + Orthophosphate <=> Guanine + alpha-D-Ribose 1-phosphate (R02147, EC 2.4.2.1). Catalysed by purine-nucleoside phosphorylase: B938_11165; purine-nucleoside phosphorylase: deoD; purine-nucleoside/S-methyl-5'-thioadenosine phosphorylase / adenosine deaminase: B938_07890.
3. Guanine <=> Xanthine. Reaction R01676. No gene is listed for this step.
4. Xanthine <=> Urate. Reaction R02103 or R02107. No gene is listed for this step.

[CDP-Abe biosynthesis, Glc-1P => CDP-Abe (module M01030, partly present)]
1. D-Glucose 1-phosphate <=> CDP-glucose. CTP + D-Glucose 1-phosphate <=> Diphosphate + CDP-glucose (R00956, EC 2.7.7.33). Catalysed by glucose-1-phosphate cytidylyltransferase: B938_03565.
2. CDP-glucose <=> CDP-4-dehydro-6-deoxy-D-glucose. CDP-glucose <=> CDP-4-dehydro-6-deoxy-D-glucose + H2O (R02426, EC 4.2.1.45). Catalysed by CDP-glucose 4,6-dehydratase: B938_03570.
3. CDP-4-dehydro-6-deoxy-D-glucose <=> CDP-4-dehydro-3,6-dideoxy-D-glucose. Reaction R03391 or R03392. No gene is listed for this step.
4. CDP-4-dehydro-3,6-dideoxy-D-glucose <=> CDP-abequose. Reaction R08711. No gene is listed for this step.

[Further reactions]
- Propenoyl-CoA <=> Propanoyl-CoA. Propanoyl-CoA + NADP+ <=> Propenoyl-CoA + NADPH + H+ (R00919, EC 1.3.1.-). Catalysed by acrylyl-CoA reductase (NADPH): B938_02895.
- Propanoyl-CoA <=> (S)-Methylmalonyl-CoA. ATP + Propanoyl-CoA + HCO3- <=> ADP + Orthophosphate + (S)-Methylmalonyl-CoA (R01859, EC 6.4.1.3). Catalysed by propionyl-CoA carboxylase beta subunit: B938_11485.
- (S)-Methylmalonyl-CoA <=> (R)-Methylmalonyl-CoA. (R)-Methylmalonyl-CoA <=> (S)-Methylmalonyl-CoA (R02765, EC 5.1.99.1). Catalysed by methylmalonyl-CoA/ethylmalonyl-CoA epimerase: B938_11490.
- Catechol <=> 2-Hydroxymuconate semialdehyde. Catechol + Oxygen <=> 2-Hydroxymuconate semialdehyde (R00816, EC 1.13.11.2). Catalysed by catechol 2,3-dioxygenase: B938_04050.
- 2-Hydroxymuconate <=> gamma-Oxalocrotonate (R03966, EC 5.3.2.6). Catalysed by 4-oxalocrotonate tautomerase: B938_17795.
- 4-Methylcatechol <=> 2-Hydroxy-5-methyl-cis,cis-muconic semialdehyde. 4-Methylcatechol + Oxygen <=> 2-Hydroxy-5-methyl-cis,cis-muconic semialdehyde (R05295, EC 1.13.11.2). Catalysed by catechol 2,3-dioxygenase: B938_04050.
- 2-Hydroxy-5-methyl-cis,cis-muconate <=> 2-Oxo-5-methyl-cis-muconate (R05389, EC 5.3.2.6). Catalysed by 4-oxalocrotonate tautomerase: B938_17795.
- 3-Oxo-OPC8-CoA <=> OPC6-CoA. OPC6-CoA + Acetyl-CoA <=> CoA + 3-Oxo-OPC8-CoA (R07891, EC 2.3.1.16). Catalysed by acetyl-CoA acyltransferase: B938_15325.
- 3-Oxo-OPC6-CoA <=> OPC4-CoA. OPC4-CoA + Acetyl-CoA <=> CoA + 3-Oxo-OPC6-CoA (R07895, EC 2.3.1.16). Catalysed by acetyl-CoA acyltransferase: B938_15325.
- 3-Oxo-OPC4-CoA <=> (+)-7-Isojasmonic acid CoA. (+)-7-Isojasmonic acid CoA + Acetyl-CoA <=> CoA + 3-Oxo-OPC4-CoA (R07899, EC 2.3.1.16). Catalysed by acetyl-CoA acyltransferase: B938_15325.
- Pyruvate <=> Oxaloacetate. ATP + Pyruvate + HCO3- <=> ADP + Orthophosphate + Oxaloacetate (R00344, EC 6.4.1.1). Catalysed by pyruvate carboxylase: B938_07645.
- (2S)-Ethylmalonyl-CoA <=> (2R)-Ethylmalonyl-CoA (R09979, EC 5.1.99.1). Catalysed by methylmalonyl-CoA/ethylmalonyl-CoA epimerase: B938_11490.
- 2-Oxoglutarate <=> L-Glutamate. L-Glutamate + NADP+ + H2O <=> 2-Oxoglutarate + Ammonia + NADPH + H+ (R00248, EC 1.4.1.13). Catalysed by glutamate synthase (NADPH) large chain: B938_09645; glutamate synthase (NADPH) small chain: gltD (B938_09640).
- D-Erythrose 4-phosphate + Glycerone phosphate <=> Sedoheptulose 1,7-bisphosphate. Sedoheptulose 1,7-bisphosphate <=> Glycerone phosphate + D-Erythrose 4-phosphate (R01829, EC 4.1.2.13). Catalysed by fructose-bisphosphate aldolase, class II: B938_17590.
- Geranylgeranyl diphosphate <=> Prephytoene diphosphate. 2 Geranylgeranyl diphosphate <=> Diphosphate + Prephytoene diphosphate (R02065, EC 2.5.1.32). Catalysed by 15-cis-phytoene synthase: B938_05305.
- Prephytoene diphosphate <=> 15-cis-Phytoene. Prephytoene diphosphate <=> Diphosphate + 15-cis-Phytoene (R04218, EC 2.5.1.32). Catalysed by 15-cis-phytoene synthase: B938_05305.
- trans-Anhydromevalonate 5-phosphate <=> Isopentenyl phosphate. trans-Anhydromevalonate 5-phosphate <=> Isopentenyl phosphate + CO2 (R12895, EC 4.1.1.126). Catalysed by flavin prenyltransferase: B938_01665.
- 5-Aminopentanoate <=> 5-Oxopentanoate. 5-Aminopentanoate + 2-Oxoglutarate <=> 5-Oxopentanoate + L-Glutamate (R02274, EC 2.6.1.48). Catalysed by 4-aminobutyrate aminotransferase / (S)-3-amino-2-methylpropionate transaminase / 5-aminovalerate transaminase: B938_01840.
- 5-Oxopentanoate <=> Glutarate. 5-Oxopentanoate + NAD+ + H2O <=> Glutarate + NADH + H+ (R02401, EC 1.2.1.20). Catalysed by succinate-semialdehyde dehydrogenase / glutarate-semialdehyde dehydrogenase: B938_01845.
- L-Lysine <=> D-Lysine (R00460, EC 5.1.1.10). Catalysed by amino-acid racemase: B938_02515.
- L-2-Aminoadipate <=> 2-Oxoadipate. L-2-Aminoadipate + 2-Oxoglutarate <=> 2-Oxoadipate + L-Glutamate (R01939, EC 2.6.1.39). Catalysed by 2-aminoadipate transaminase: B938_16135.
- Hydroxypyruvate <=> D-Glycerate. D-Glycerate + NAD+ <=> Hydroxypyruvate + NADH + H+ (R01388, EC 1.1.1.81). Catalysed by glyoxylate/hydroxypyruvate/2-ketogluconate reductase: B938_16390.
- D-Glycerate <=> 2-Phospho-D-glycerate. D-Glycerate + ATP <=> 2-Phospho-D-glycerate + ADP (R08572, EC 2.7.1.165). Catalysed by glycerate 2-kinase: B938_00070.
- Glycolate + Oxygen <=> Glyoxylate + Hydrogen peroxide (R00475, EC 1.1.3.15). Catalysed by glycolate dehydrogenase FAD-linked subunit: B938_13310; glycolate dehydrogenase iron-sulfur subunit: B938_13315.
- Glyoxylate + L-Glutamate <=> 2-Oxoglutarate + Glycine. Glycine + 2-Oxoglutarate <=> Glyoxylate + L-Glutamate (R00372, EC 2.6.1.-). Catalysed by 2-aminoadipate transaminase: B938_16135.
- Glyoxylate <=> Glycine. L-Alanine + Glyoxylate <=> Pyruvate + Glycine (R00369, EC 2.6.1.-). Catalysed by 2-aminoadipate transaminase: B938_16135.
- Hydroxypyruvate <=> D-Glycerate. D-Glycerate + NADP+ <=> Hydroxypyruvate + NADPH + H+ (R01392, EC 1.1.1.79, 1.1.1.81). Catalysed by glyoxylate/hydroxypyruvate/2-ketogluconate reductase: B938_16390.
- Uridine <=> alpha-D-Ribose 1-phosphate. Uridine + Orthophosphate <=> Uracil + alpha-D-Ribose 1-phosphate (R01876, EC 2.4.2.2). Catalysed by pyrimidine-nucleoside phosphorylase: B938_18735.
- 4-Hydroxy-3-polyprenylbenzoate <=> 2-Polyprenylphenol. 2-Polyprenylphenol + CO2 <=> 4-Hydroxy-3-polyprenylbenzoate (R04985, EC 4.1.1.98). Catalysed by flavin prenyltransferase: B938_01665.
- 2-Methoxy-6-all-trans-polyprenyl-1,4-benzoquinol <=> 5-Methoxy-2-methyl-3-(all-trans-polyprenyl)benzene-1,4-diol. S-Adenosyl-L-methionine + 2-Methoxy-6-all-trans-polyprenyl-1,4-benzoquinol <=> S-Adenosyl-L-homocysteine + 5-Methoxy-2-methyl-3-(all-trans-polyprenyl)benzene-1,4-diol (R09737, EC 2.1.1.201). Catalysed by demethylmenaquinone methyltransferase / 2-methoxy-6-polyprenyl-1,4-benzoquinol methylase: ubiE.
- UDP-glucose <=> UDP-glucuronate. UDP-glucose + H2O + 2 NAD+ <=> UDP-glucuronate + 2 NADH + 2 H+ (R00286, EC 1.1.1.22). Catalysed by UDPglucose 6-dehydrogenase: B938_16805, B938_17150.
- Xylitol <=> D-Xylulose. Xylitol + NAD+ <=> D-Xylulose + NADH + H+ (R01896, EC 1.1.1.14). Catalysed by L-iditol 2-dehydrogenase: B938_02990.
- D-Xylulose <=> D-Xylulose 5-phosphate. ATP + D-Xylulose <=> ADP + D-Xylulose 5-phosphate (R01639, EC 2.7.1.17). Catalysed by xylulokinase: B938_09000.
- Cob(II)yrinate a,c diamide <=> Adenosyl cobyrinate a,c diamide. 2 ATP + 2 Cob(II)yrinate a,c diamide + [Reduced NADPH---hemoprotein reductase] <=> 2 Triphosphate + 2 Adenosyl cobyrinate a,c diamide + [Oxidized NADPH---hemoprotein reductase] (R12184, EC 2.5.1.17). Catalysed by cob(I)alamin adenosyltransferase: B938_15500.
- (3S)-3-Hydroxyadipyl-CoA <=> 3-Oxoadipyl-CoA. (3S)-3-Hydroxyadipyl-CoA + NAD+ <=> 3-Oxoadipyl-CoA + NADH + H+ (R06941, EC 1.1.1.157). Catalysed by 3-hydroxybutyryl-CoA dehydrogenase: B938_11595.
- 3-Oxoadipyl-CoA <=> Succinyl-CoA. Succinyl-CoA + Acetyl-CoA <=> CoA + 3-Oxoadipyl-CoA (R00829, EC 2.3.1.16). Catalysed by acetyl-CoA acyltransferase: B938_15325.
- D-Fructose 6-phosphate <=> D-Mannose 6-phosphate. D-Mannose 6-phosphate <=> D-Fructose 6-phosphate (R00772, EC 5.3.1.8). Catalysed by mannose-6-phosphate isomerase: B938_12500, B938_16900, B938_18400.
- Oxaloacetate <=> L-Aspartate. L-Aspartate + 2-Oxoglutarate <=> Oxaloacetate + L-Glutamate (R00355, EC 2.6.1.1). Catalysed by aspartate aminotransferase: B938_10605; aspartate aminotransferase: B938_04690.
- N-Acetyl-L-citrulline <=> L-Citrulline. N-Acetyl-L-citrulline + H2O <=> Acetate + L-Citrulline (R09107, EC 3.5.1.16). Catalysed by acetylornithine deacetylase: B938_10125.
- Anthraniloyl-CoA <=> 2-Methylquinolin-4-ol. Anthraniloyl-CoA + 2 Malonyl-CoA <=> 2-Methylquinolin-4-ol + 3 CO2 + 3 CoA (R12049, EC 2.3.1.-). Catalysed by acyl carrier protein: B938_03330, acpP (B938_08175), dfnX (B938_11400).
- Indoleglycerol phosphate <=> Indole. Indoleglycerol phosphate <=> Indole + D-Glyceraldehyde 3-phosphate (R02340, EC 4.2.1.20). Catalysed by tryptophan synthase alpha chain: trpA; tryptophan synthase beta chain: B938_10745.
- Acetate <=> Acetyl-CoA. ATP + Acetate + CoA <=> AMP + Diphosphate + Acetyl-CoA (R00235, EC 6.2.1.1). Catalysed by acetyl-CoA synthetase: B938_13710, B938_13865.
- 5,10-Methylenetetrahydrofolate <=> 5-Methyltetrahydrofolate. 5-Methyltetrahydrofolate + NAD+ <=> 5,10-Methylenetetrahydrofolate + NADH + H+ (R07168, EC 1.5.1.54). Catalysed by methionine synthase / methylenetetrahydrofolate reductase (NADH): B938_05335.
- 2-Oxo-3-hydroxy-4-phosphobutanoate <=> O-Phospho-4-hydroxy-L-threonine. O-Phospho-4-hydroxy-L-threonine + 2-Oxoglutarate <=> 2-Oxo-3-hydroxy-4-phosphobutanoate + L-Glutamate (R05085, EC 2.6.1.52). Catalysed by phosphoserine aminotransferase: B938_04935.
- L-4-Hydroxyphenylglycine + L-Arginine + L-Serine <=> Nocardicin G. 5 ATP + 3 L-4-Hydroxyphenylglycine + L-Arginine + L-Serine + H2O <=> 5 AMP + 5 Diphosphate + Nocardicin G + L-4-Hydroxyphenylglycyl-L-arginine (R10880). Catalysed by MbtH protein: B938_14840.
- Thiamin monophosphate <=> Thiamine. Thiamin monophosphate + H2O <=> Thiamine + Orthophosphate (R02135, EC 3.1.3.1, 3.1.3.100). Catalysed by alkaline phosphatase: B938_04620; ribosome biogenesis GTPase / thiamine phosphate phosphatase: B938_08105.
- Thiamine <=> Thiamin diphosphate. ATP + Thiamine <=> AMP + Thiamin diphosphate (R00619, EC 2.7.6.2). Catalysed by thiamine pyrophosphokinase: B938_08115.
- 2-trans,6-trans-Farnesal <=> Farnesoic acid. 2-trans,6-trans-Farnesal + NAD+ + H2O <=> Farnesoic acid + NADH + H+ (R08146, EC 1.2.1.3). Catalysed by aldehyde dehydrogenase (NAD+): B938_09865, B938_13770, B938_18915.
- (S)-Allantoin <=> Allantoate. (S)-Allantoin + H2O <=> Allantoate (R02425, EC 3.5.2.5). Catalysed by allantoinase: B938_15110.
- L-Threonine <=> 2-Oxobutanoate. L-Threonine <=> 2-Oxobutanoate + Ammonia (R00996, EC 4.3.1.19). Catalysed by threonine dehydratase: B938_10295.
- Pimelate <=> Pimeloyl-CoA. ATP + Pimelate + CoA <=> AMP + Diphosphate + Pimeloyl-CoA (R03209, EC 6.2.1.14). Catalysed by 6-carboxyhexanoate--CoA ligase: B938_09460.
- 7,8-Dihydroneopterin 3'-triphosphate <=> 6-Pyruvoyltetrahydropterin. 7,8-Dihydroneopterin 3'-triphosphate <=> 6-Pyruvoyltetrahydropterin + Triphosphate (R04286, EC 4.2.3.12). Catalysed by 6-pyruvoyltetrahydropterin/6-carboxytetrahydropterin synthase: B938_07030.
- Ammonia <=> L-Glutamine. ATP + L-Glutamate + Ammonia <=> ADP + Orthophosphate + L-Glutamine (R00253, EC 6.3.1.2). Catalysed by glutamine synthetase: B938_08960.
- (2R)-3-Sulfolactate <=> 3-Sulfopyruvate. (2R)-3-Sulfolactate + NAD+ <=> 3-Sulfopyruvate + NADH + H+ (R07136, EC 1.1.1.37). Catalysed by malate dehydrogenase: B938_13530.
- L-Arginine <=> L-Ornithine + Urea. L-Arginine + H2O <=> L-Ornithine + Urea (R00551, EC 3.5.3.1). Catalysed by arginase: B938_19090.
- 3-Oxopropanoate <=> Acetyl-CoA. 3-Oxopropanoate + CoA + NAD+ <=> Acetyl-CoA + CO2 + NADH + H+ (R00705, EC 1.2.1.18, 1.2.1.27). Catalysed by malonate-semialdehyde dehydrogenase (acetylating) / methylmalonate-semialdehyde dehydrogenase: B938_18860.
- 3-Oxopropanoate <=> Acetyl-CoA. 3-Oxopropanoate + CoA + NADP+ <=> Acetyl-CoA + CO2 + NADPH + H+ (R00706, EC 1.2.1.18). Catalysed by malonate-semialdehyde dehydrogenase (acetylating) / methylmalonate-semialdehyde dehydrogenase: B938_18860.
- O-Phospho-L-homoserine <=> L-Threonine. O-Phospho-L-homoserine + H2O <=> L-Threonine + Orthophosphate (R01466, EC 4.2.3.1). Catalysed by threonine synthase: B938_15035.
- Reduced FMN <=> FMN. Reduced FMN + NAD+ <=> FMN + NADH + H+ (R05705, EC 1.5.1.39). Catalysed by FMN reductase [NAD(P)H]: B938_01820.
- L-Ribulose 5-phosphate <=> D-Xylulose 5-phosphate (R05850, EC 5.1.3.4). Catalysed by L-ribulose-5-phosphate 4-epimerase: B938_13355.
